AGORA2 Enterococcus faecalis B 4 111: Fatty acid synthesis
Organism: Enterococcus faecalis B 4 111
109 reactions and 7 genes.

1. 2-methylpropionyl-ACPmalonyl-[acyl-carrier-protein] C-acyltransferase (decarboxylating) (3OAS2M3), EC 2.3.1.41
   2-methylpropionyl-ACP,isobutyryl-ACP + H+ + Malonyl-[acyl-carrier protein] -> 4-methyl-3-oxo-pentanoyl-ACP + acyl carrier protein + CO2  (cytosol)
   Genes: WOA_RS16925 and (WOA_RS06905 or WOA_RS16900)

2. 4-methyl-3-oxo-pentanoyl-ACPNADP+ oxidoreductase (3OAR4M5), EC 1.1.1.100
   4-methyl-3-oxo-pentanoyl-ACP + H+ + NADPH <-> 4-methyl-3-hydroxy-pentanoyl-ACP + NADP+  (cytosol)
   Genes: WOA_RS15975 or WOA_RS16905

3. 3-methylbutanoyl-ACPmalonyl-[acyl-carrier-protein] C-acyltransferase (decarboxylating) (3OAS3M4), EC 2.3.1.41
   3-methylbutanoyl-ACP,isovaleryl-ACP + H+ + Malonyl-[acyl-carrier protein] -> 5-methyl-3-oxo-hexanoyl-ACP + acyl carrier protein + CO2  (cytosol)
   Genes: WOA_RS16925 and (WOA_RS06905 or WOA_RS16900)

4. 5-methyl-3-oxo-hexanoyl-ACPNADP+ oxidoreductase (3OAR5M6), EC 1.1.1.100
   5-methyl-3-oxo-hexanoyl-ACP + H+ + NADPH <-> 5-methyl-3-hydroxy-hexanoyl-ACP + NADP+  (cytosol)
   Genes: WOA_RS15975 or WOA_RS16905

5. 5-methyl-3-hydroxy-hexanoyl-ACP hydro-lyase (3HAD5M6), EC 4.2.1.59
   5-methyl-3-hydroxy-hexanoyl-ACP -> 5-methyl-trans-hex-2-enoyl-ACP + H2O  (cytosol)

6. 5-methyl-trans-hex-2-enoyl-ACPNAD+ oxidoreductase (A-specific) (EAR5M6x), EC 1.3.1.9
   5-methyl-trans-hex-2-enoyl-ACP + H+ + NADH -> 5-methyl-hexanoyl-ACP + NAD+  (cytosol)
   Genes: WOA_RS06900

7. 5-methyl-hexanoyl-ACPmalonyl-[acyl-carrier-protein] C-acyltransferase (decarboxylating) (3OAS5M6), EC 2.3.1.41
   5-methyl-hexanoyl-ACP + H+ + Malonyl-[acyl-carrier protein] -> 7-methyl-3-oxo-octanoyl-ACP + acyl carrier protein + CO2  (cytosol)
   Genes: (WOA_RS16900 or WOA_RS06905) and WOA_RS16925

8. 7-methyl-3-oxo-octanoyl-ACPNADP+ oxidoreductase (3OAR7M8), EC 1.1.1.100
   7-methyl-3-oxo-octanoyl-ACP + H+ + NADPH <-> 7-methyl-3-hydroxy-octanoyl-ACP + NADP+  (cytosol)
   Genes: WOA_RS16905 or WOA_RS15975

9. 7-methyl-3-hydroxy-octanoyl-ACP hydro-lyase (3HAD7M8), EC 4.2.1.59
   7-methyl-3-hydroxy-octanoyl-ACP -> 7-methyl-trans-oct-2-enoyl-ACP + H2O  (cytosol)

10. 7-methyl-trans-oct-2-enoyl-ACPNAD+ oxidoreductase (A-specific) (EAR7M8x), EC 1.3.1.9
   7-methyl-trans-oct-2-enoyl-ACP + H+ + NADH -> 7-methyl-octanoyl-ACP + NAD+  (cytosol)
   Genes: WOA_RS06900

11. 7-methyl-octanoyl-ACPmalonyl-[acyl-carrier-protein] C-acyltransferase (decarboxylating) (3OAS7M8), EC 2.3.1.41
   7-methyl-octanoyl-ACP + H+ + Malonyl-[acyl-carrier protein] -> 9-methyl-3-oxo-decanoyl-ACP + acyl carrier protein + CO2  (cytosol)
   Genes: (WOA_RS16900 or WOA_RS06905) and WOA_RS16925

12. 9-methyl-3-oxo-decanoyl-ACPNADP+ oxidoreductase (3OAR9M10), EC 1.1.1.100
   9-methyl-3-oxo-decanoyl-ACP + H+ + NADPH <-> 9-methyl-3-hydroxy-decanoyl-ACP + NADP+  (cytosol)
   Genes: WOA_RS15975 or WOA_RS16905

13. 9-methyl-3-hydroxy-decanoyl-ACP hydro-lyase (3HAD9M10), EC 4.2.1.59
   9-methyl-3-hydroxy-decanoyl-ACP -> 9-methyl-trans-dec-2-enoyl-ACP + H2O  (cytosol)

14. 9-methyl-trans-dec-2-enoyl-ACPNAD+ oxidoreductase (A-specific) (EAR9M10x), EC 1.3.1.9
   9-methyl-trans-dec-2-enoyl-ACP + H+ + NADH -> 9-methyl-decanoyl-ACP + NAD+  (cytosol)
   Genes: WOA_RS06900

15. 9-methyl-decanoyl-ACPmalonyl-[acyl-carrier-protein] C-acyltransferase (decarboxylating) (3OAS9M10), EC 2.3.1.41
   9-methyl-decanoyl-ACP + H+ + Malonyl-[acyl-carrier protein] -> 11-methyl-3-oxo-dodecanoyl-ACP + acyl carrier protein + CO2  (cytosol)
   Genes: (WOA_RS06905 or WOA_RS16900) and WOA_RS16925

16. 11-methyl-3-oxo-dodecanoyl-ACPNADP+ oxidoreductase (3OAR11M12), EC 1.1.1.100
   11-methyl-3-oxo-dodecanoyl-ACP + H+ + NADPH <-> 11-methyl-3-hydroxy-dodecanoyl-ACP + NADP+  (cytosol)
   Genes: WOA_RS16905 or WOA_RS15975

17. 11-methyl-3-hydroxy-dodecanoyl-ACP hydro-lyase (3HAD11M12), EC 4.2.1.59
   11-methyl-3-hydroxy-dodecanoyl-ACP -> 11-methyl-trans-dodec-2-enoyl-ACP + H2O  (cytosol)

18. 11-methyl-trans-dodec-2-enoyl-ACPNAD+ oxidoreductase (A-specific) (EAR11M12x), EC 1.3.1.9
   11-methyl-trans-dodec-2-enoyl-ACP + H+ + NADH -> 11-methyl-dodecanoyl-ACP + NAD+  (cytosol)
   Genes: WOA_RS06900

19. 11-methyl-dodecanoyl-ACPmalonyl-[acyl-carrier-protein] C-acyltransferase (decarboxylating) (3OAS11M12), EC 2.3.1.41
   11-methyl-dodecanoyl-ACP + H+ + Malonyl-[acyl-carrier protein] -> 13-methyl-3-oxo-tetra-decanoyl-ACP + acyl carrier protein + CO2  (cytosol)
   Genes: WOA_RS16925 and (WOA_RS06905 or WOA_RS16900)

20. 13-methyl-3-oxo-tetra-decanoyl-ACPNADP+ oxidoreductase (3OAR13M14), EC 1.1.1.100
   13-methyl-3-oxo-tetra-decanoyl-ACP + H+ + NADPH <-> 13-methyl-3-hydroxy-tetra-decanoyl-ACP + NADP+  (cytosol)
   Genes: WOA_RS16905 or WOA_RS15975

21. 13-methyl-3-hydroxy-tetra-decanoyl-ACP hydro-lyase (3HAD13M14), EC 4.2.1.59
   13-methyl-3-hydroxy-tetra-decanoyl-ACP -> 13-methyl-trans-tetra-dec-2-enoyl-ACP + H2O  (cytosol)

22. 13-methyl-trans-tetra-dec-2-enoyl-ACPNAD+ oxidoreductase (A-specific) (EAR13M14x), EC 1.3.1.9
   13-methyl-trans-tetra-dec-2-enoyl-ACP + H+ + NADH -> 13-methyl-tetra-decanoyl-ACP + NAD+  (cytosol)
   Genes: WOA_RS06900

23. 13-methyl-tetra-decanoyl-ACPmalonyl-[acyl-carrier-protein] C-acyltransferase (decarboxylating) (3OAS13M14), EC 2.3.1.41
   13-methyl-tetra-decanoyl-ACP + H+ + Malonyl-[acyl-carrier protein] -> 15-methyl-3-oxo-hexa-decanoyl-ACP + acyl carrier protein + CO2  (cytosol)
   Genes: (WOA_RS16900 or WOA_RS06905) and WOA_RS16925

24. 15-methyl-3-oxo-hexa-decanoyl-ACPNADP+ oxidoreductase (3OAR15M16), EC 1.1.1.100
   15-methyl-3-oxo-hexa-decanoyl-ACP + H+ + NADPH <-> 15-methyl-3-hydroxy-hexa-decanoyl-ACP + NADP+  (cytosol)
   Genes: WOA_RS15975 or WOA_RS16905

25. 15-methyl-3-hydroxy-hexa-decanoyl-ACP hydro-lyase (3HAD15M16), EC 4.2.1.59
   15-methyl-3-hydroxy-hexa-decanoyl-ACP -> 15-methyl-trans-hexa-dec-2-enoyl-ACP + H2O  (cytosol)

26. 15-methyl-trans-hexa-dec-2-enoyl-ACPNAD+ oxidoreductase (A-specific) (EAR15M16x), EC 1.3.1.9
   15-methyl-trans-hexa-dec-2-enoyl-ACP + H+ + NADH -> 15-methyl-hexa-decanoyl-ACP + NAD+  (cytosol)
   Genes: WOA_RS06900

27. 4-methyl-3-oxo-hexanoyl-ACPmalonyl-[acyl-carrier-protein] C-acyltransferase (decarboxylating) (3OAS4M3O6), EC 2.3.1.41
   2-methylbutanoyl-ACP,2-methylbutyryl-ACP + H+ + Malonyl-[acyl-carrier protein] -> 4-methyl-3-oxo-hexanoyl-ACP + acyl carrier protein + CO2  (cytosol)
   Genes: WOA_RS16925 and (WOA_RS16900 or WOA_RS06905)

28. 4-methyl-3-oxo-hexanoyl-ACPNADP+ oxidoreductase (3OAR4M6), EC 1.1.1.100
   4-methyl-3-oxo-hexanoyl-ACP + H+ + NADPH <-> 4-methyl-3-hydroxy-hexanoyl-ACP + NADP+  (cytosol)
   Genes: WOA_RS16905 or WOA_RS15975

29. 4-methyl-3-hydroxy-hexanoyl-ACP hydro-lyase (3HAD4M6), EC 4.2.1.59
   4-methyl-3-hydroxy-hexanoyl-ACP -> 4-methyl-trans-hex-2-enoyl-ACP + H2O  (cytosol)

30. 4-methyl-trans-hex-2-enoyl-ACPNAD+ oxidoreductase (A-specific) (EAR4M6x), EC 1.3.1.9
   4-methyl-trans-hex-2-enoyl-ACP + H+ + NADH -> 4-methyl-hexanoyl-ACP + NAD+  (cytosol)
   Genes: WOA_RS06900

31. 4-methyl-hexanoyl-ACPmalonyl-[acyl-carrier-protein] C-acyltransferase (decarboxylating) (3OAS4M6), EC 2.3.1.41
   4-methyl-hexanoyl-ACP + H+ + Malonyl-[acyl-carrier protein] -> 6-methyl-3-oxo-octanoyl-ACP + acyl carrier protein + CO2  (cytosol)
   Genes: (WOA_RS16900 or WOA_RS06905) and WOA_RS16925

32. 6-methyl-3-oxo-octanoyl-ACPNADP+ oxidoreductase (3OAR6M8), EC 1.1.1.100
   6-methyl-3-oxo-octanoyl-ACP + H+ + NADPH <-> 6-methyl-3-hydroxy-octanoyl-ACP + NADP+  (cytosol)
   Genes: WOA_RS15975 or WOA_RS16905

33. 6-methyl-3-hydroxy-octanoyl-ACP hydro-lyase (3HAD6M8), EC 4.2.1.59
   6-methyl-3-hydroxy-octanoyl-ACP -> 6-methyl-trans-oct-2-enoyl-ACP + H2O  (cytosol)

34. 6-methyl-trans-oct-2-enoyl-ACPNAD+ oxidoreductase (A-specific) (EAR6M8x), EC 1.3.1.9
   6-methyl-trans-oct-2-enoyl-ACP + H+ + NADH -> 6-methyl-octanoyl-ACP + NAD+  (cytosol)
   Genes: WOA_RS06900

35. 6-methyl-octanoyl-ACPmalonyl-[acyl-carrier-protein] C-acyltransferase (decarboxylating) (3OAS6M8), EC 2.3.1.41
   6-methyl-octanoyl-ACP + H+ + Malonyl-[acyl-carrier protein] -> 8-methyl-3-oxo-decanoyl-ACP + acyl carrier protein + CO2  (cytosol)
   Genes: WOA_RS16925 and (WOA_RS06905 or WOA_RS16900)

36. 8-methyl-3-oxo-decanoyl-ACPNADP+ oxidoreductase (3OAR8M10), EC 1.1.1.100
   8-methyl-3-oxo-decanoyl-ACP + H+ + NADPH <-> 8-methyl-3-hydroxy-decanoyl-ACP + NADP+  (cytosol)
   Genes: WOA_RS16905 or WOA_RS15975

37. 8-methyl-3-hydroxy-decanoyl-ACP hydro-lyase (3HAD8M10), EC 4.2.1.59
   8-methyl-3-hydroxy-decanoyl-ACP -> 8-methyl-trans-dec-2-enoyl-ACP + H2O  (cytosol)

38. 8-methyl-trans-dec-2-enoyl-ACPNAD+ oxidoreductase (A-specific) (EAR8M10x), EC 1.3.1.9
   8-methyl-trans-dec-2-enoyl-ACP + H+ + NADH -> 8-methyl-decanoyl-ACP + NAD+  (cytosol)
   Genes: WOA_RS06900

39. 8-methyl-decanoyl-ACPmalonyl-[acyl-carrier-protein] C-acyltransferase (decarboxylating) (3OAS8M10), EC 2.3.1.41
   8-methyl-decanoyl-ACP + H+ + Malonyl-[acyl-carrier protein] -> 10-methyl-3-oxo-dodecanoyl-ACP + acyl carrier protein + CO2  (cytosol)
   Genes: (WOA_RS06905 or WOA_RS16900) and WOA_RS16925

40. 10-methyl-3-oxo-dodecanoyl-ACPNADP+ oxidoreductase (3OAR10M12), EC 1.1.1.100
   10-methyl-3-oxo-dodecanoyl-ACP + H+ + NADPH <-> 10-methyl-3-hydroxy-dodecanoyl-ACP + NADP+  (cytosol)
   Genes: WOA_RS15975 or WOA_RS16905

41. 10-methyl-3-hydroxy-dodecanoyl-ACP hydro-lyase (3HAD10M12), EC 4.2.1.59
   10-methyl-3-hydroxy-dodecanoyl-ACP -> 10-methyl-trans-dodec-2-enoyl-ACP + H2O  (cytosol)

42. 10-methyl-trans-dodec-2-enoyl-ACPNAD+ oxidoreductase (A-specific) (EAR10M12x), EC 1.3.1.9
   10-methyl-trans-dodec-2-enoyl-ACP + H+ + NADH -> 10-methyl-dodecanoyl-ACP + NAD+  (cytosol)
   Genes: WOA_RS06900

43. 10-methyl-dodecanoyl-ACPmalonyl-[acyl-carrier-protein] C-acyltransferase (decarboxylating) (3OAS10M12), EC 2.3.1.41
   10-methyl-dodecanoyl-ACP + H+ + Malonyl-[acyl-carrier protein] -> 12-methyl-3-oxo-tetra-decanoyl-ACP + acyl carrier protein + CO2  (cytosol)
   Genes: WOA_RS16925 and (WOA_RS06905 or WOA_RS16900)

44. 12-methyl-3-oxo-tetra-decanoyl-ACPNADP+ oxidoreductase (3OAR12M14), EC 1.1.1.100
   12-methyl-3-oxo-tetra-decanoyl-ACP + H+ + NADPH <-> 12-methyl-3-hydroxy-tetra-decanoyl-ACP + NADP+  (cytosol)
   Genes: WOA_RS15975 or WOA_RS16905

45. 12-methyl-3-hydroxy-tetra-decanoyl-ACP hydro-lyase (3HAD12M14), EC 4.2.1.59
   12-methyl-3-hydroxy-tetra-decanoyl-ACP -> 12-methyl-trans-tetra-dec-2-enoyl-ACP + H2O  (cytosol)

46. 12-methyl-trans-tetra-dec-2-enoyl-ACPNAD+ oxidoreductase (A-specific) (EAR12M14x), EC 1.3.1.9
   12-methyl-trans-tetra-dec-2-enoyl-ACP + H+ + NADH -> 12-methyl-tetra-decanoyl-ACP + NAD+  (cytosol)
   Genes: WOA_RS06900

47. 12-methyl-tetra-decanoyl-ACPmalonyl-[acyl-carrier-protein] C-acyltransferase (decarboxylating) (3OAS12M14), EC 2.3.1.41
   12-methyl-tetra-decanoyl-ACP + H+ + Malonyl-[acyl-carrier protein] -> 14-methyl-3-oxo-hexa-decanoyl-ACP + acyl carrier protein + CO2  (cytosol)
   Genes: (WOA_RS16900 or WOA_RS06905) and WOA_RS16925

48. 14-methyl-3-oxo-hexa-decanoyl-ACPNADP+ oxidoreductase (3OAR14M16), EC 1.1.1.100
   14-methyl-3-oxo-hexa-decanoyl-ACP + H+ + NADPH <-> 14-methyl-3-hydroxy-hexa-decanoyl-ACP + NADP+  (cytosol)
   Genes: WOA_RS15975 or WOA_RS16905

49. 14-methyl-3-hydroxy-hexa-decanoyl-ACP hydro-lyase (3HAD14M16), EC 4.2.1.59
   14-methyl-3-hydroxy-hexa-decanoyl-ACP -> 14-methyl-trans-hexa-dec-2-enoyl-ACP + H2O  (cytosol)

50. 14-methyl-trans-hexa-dec-2-enoyl-ACPNAD+ oxidoreductase (A-specific) (EAR14M16x), EC 1.3.1.9
   14-methyl-trans-hexa-dec-2-enoyl-ACP + H+ + NADH -> 14-methyl-hexa-decanoyl-ACP + NAD+  (cytosol)
   Genes: WOA_RS06900

51. 10-methyl-trans-undec-2-enoyl-ACPNAD+ oxidoreductase (A-specific) (EAR10M11x), EC 1.3.1.9
   10-methyl-trans-undec-2-enoyl-ACP + H+ + NADH -> 10-methyl-undecanoyl-ACP + NAD+  (cytosol)
   Genes: WOA_RS06900

52. 10-methyl-undecanoyl-ACPmalonyl-[acyl-carrier-protein] C-acyltransferase (decarboxylating) (3OAS10M11), EC 2.3.1.41
   10-methyl-undecanoyl-ACP + H+ + Malonyl-[acyl-carrier protein] -> 12-methyl-3-oxo-tridecanoyl-ACP + acyl carrier protein + CO2  (cytosol)
   Genes: WOA_RS16925 and (WOA_RS06905 or WOA_RS16900)

53. 12-methyl-3-oxo-tridecanoyl-ACPNADP+ oxidoreductase (3OAR12M13), EC 1.1.1.100
   12-methyl-3-oxo-tridecanoyl-ACP + H+ + NADPH <-> 12-methyl-3-hydroxy-tridecanoyl-ACP + NADP+  (cytosol)
   Genes: WOA_RS15975 or WOA_RS16905

54. 12-methyl-trans-tridec-2-enoyl-ACPNAD+ oxidoreductase (A-specific) (EAR12M13x), EC 1.3.1.9
   12-methyl-trans-tridec-2-enoyl-ACP + H+ + NADH -> 12-methyl-tridecanoyl-ACP + NAD+  (cytosol)
   Genes: WOA_RS06900

55. 12-methyl-tridecanoyl-ACPmalonyl-[acyl-carrier-protein] C-acyltransferase (decarboxylating) (3OAS12M13), EC 2.3.1.41
   12-methyl-tridecanoyl-ACP + H+ + Malonyl-[acyl-carrier protein] -> 14-methyl-3-oxo-pentadecanoyl-ACP + acyl carrier protein + CO2  (cytosol)
   Genes: (WOA_RS06905 or WOA_RS16900) and WOA_RS16925

56. 14-methyl-3-oxo-pentadecanoyl-ACPNADP+ oxidoreductase (3OAR14M15), EC 1.1.1.100
   14-methyl-3-oxo-pentadecanoyl-ACP + H+ + NADPH <-> 14-methyl-3-hydroxy-pentadecanoyl-ACP + NADP+  (cytosol)
   Genes: WOA_RS15975 or WOA_RS16905

57. 14-methyl-trans-pentadec-2-enoyl-ACPNAD+ oxidoreductase (A-specific) (EAR14M15x), EC 1.3.1.9
   14-methyl-trans-pentadec-2-enoyl-ACP + H+ + NADH -> 14-methyl-pentadecanoyl-ACP + NAD+  (cytosol)
   Genes: WOA_RS06900

58. 4-methyl-trans-pent-2-enoyl-ACPNAD+ oxidoreductase (A-specific) (EAR4M5x), EC 1.3.1.9
   4-methyl-trans-pent-2-enoyl-ACP + H+ + NADH -> 4-methyl-pentanoyl-ACP + NAD+  (cytosol)
   Genes: WOA_RS06900

59. 4-methyl-pentanoyl-ACPmalonyl-[acyl-carrier-protein] C-acyltransferase (decarboxylating) (3OAS4M5), EC 2.3.1.41
   4-methyl-pentanoyl-ACP + H+ + Malonyl-[acyl-carrier protein] -> 6-methyl-3-oxo-heptanoyl-ACP + acyl carrier protein + CO2  (cytosol)
   Genes: (WOA_RS06905 or WOA_RS16900) and WOA_RS16925

60. 6-methyl-3-oxo-heptanoyl-ACPNADP+ oxidoreductase (3OAR6M7), EC 1.1.1.100
   6-methyl-3-oxo-heptanoyl-ACP + H+ + NADPH <-> 6-methyl-3-hydroxy-heptanoyl-ACP + NADP+  (cytosol)
   Genes: WOA_RS15975 or WOA_RS16905

61. 6-methyl-trans-hept-2-enoyl-ACPNAD+ oxidoreductase (A-specific) (EAR6M7x), EC 1.3.1.9
   6-methyl-trans-hept-2-enoyl-ACP + H+ + NADH -> 6-methyl-heptanoyl-ACP + NAD+  (cytosol)
   Genes: WOA_RS06900

62. 6-methyl-heptanoyl-ACPmalonyl-[acyl-carrier-protein] C-acyltransferase (decarboxylating) (3OAS6M7), EC 2.3.1.41
   6-methyl-heptanoyl-ACP + H+ + Malonyl-[acyl-carrier protein] -> 8-methyl-3-oxo-nonanoyl-ACP + acyl carrier protein + CO2  (cytosol)
   Genes: (WOA_RS16900 or WOA_RS06905) and WOA_RS16925

63. 8-methyl-3-oxo-nonanoyl-ACPNADP+ oxidoreductase (3OAR8M9), EC 1.1.1.100
   8-methyl-3-oxo-nonanoyl-ACP + H+ + NADPH <-> 8-methyl-3-hydroxy-nonanoyl-ACP + NADP+  (cytosol)
   Genes: WOA_RS16905 or WOA_RS15975

64. 8-methyl-trans-non-2-enoyl-ACPNAD+ oxidoreductase (A-specific) (EAR8M9x), EC 1.3.1.9
   8-methyl-trans-non-2-enoyl-ACP + H+ + NADH -> 8-methyl-nonanoyl-ACP + NAD+  (cytosol)
   Genes: WOA_RS06900

65. 8-methyl-nonanoyl-ACPmalonyl-[acyl-carrier-protein] C-acyltransferase (decarboxylating) (3OAS8M9), EC 2.3.1.41
   8-methyl-nonanoyl-ACP + H+ + Malonyl-[acyl-carrier protein] -> 10-methyl-3-oxo-undecanoyl-ACP + acyl carrier protein + CO2  (cytosol)
   Genes: (WOA_RS16900 or WOA_RS06905) and WOA_RS16925

66. 10-methyl-3-oxo-undecanoyl-ACPNADP+ oxidoreductase (3OAR10M11), EC 1.1.1.100
   10-methyl-3-oxo-undecanoyl-ACP + H+ + NADPH <-> 10-methyl-3-hydroxy-undecanoyl-ACP + NADP+  (cytosol)
   Genes: WOA_RS15975 or WOA_RS16905

67. Fatty-Acid- Coenzyme A Ligase (Tetradecanoate) (FACOAL140i), EC 6.2.1.3
   ATP + CoA + tetradecanoate (n-C14:0) -> AMP + Diphosphate + Tetradecanoyl-CoA (n-C14:0CoA)  (cytosol)
   Genes: WOA_RS07390

68. C160 Fatty Acid Activation (FACOAL160i), EC 6.2.1.3
   ATP + CoA + Hexadecanoate (n-C16:0) -> AMP + Palmitoyl-CoA (n-C16:0CoA) + Diphosphate  (cytosol)
   Genes: WOA_RS07390

69. Fatty-Acid- Coenzyme A Ligase (Hexadecenoate) (FACOAL161)
   ATP + CoA + Hexadecenoate (n-C16:1) <-> AMP + Hexadecenoyl-CoA (n-C16:1CoA) + Diphosphate  (cytosol)
   Genes: WOA_RS07390

70. C180 Fatty Acid Activation (FACOAL180i), EC 6.2.1.3
   ATP + CoA + octadecanoate (n-C18:0) -> AMP + Diphosphate + Stearoyl-CoA (n-C18:0CoA)  (cytosol)
   Genes: WOA_RS07390

71. C181 Fatty Acid Activation (FACOAL181i), EC 6.2.1.3
   ATP + CoA + octadecenoate (n-C18:1) -> AMP + Octadecenoyl-CoA (n-C18:1CoA) + Diphosphate  (cytosol)
   Genes: WOA_RS07390

72. fatty-acid--CoA ligase (ANTEISO15) (FACOALAI15), EC 6.2.1.3
   ATP + CoA + Fatty acid (Anteiso-C15:0) <-> fa4coa,Anteiso-C15:0 CoA Anteisopentadecanoyl-CoA + AMP + Diphosphate  (cytosol)
   Genes: WOA_RS07390

73. fatty-acid--CoA ligase (ANTEISO17) (FACOALAI17), EC 6.2.1.3
   ATP + CoA + Fatty acid (Anteiso-C17:0) <-> fa12coa,Anteiso-C17:0 CoA Anteisoheptadecanoyl-CoA + AMP + Diphosphate  (cytosol)
   Genes: WOA_RS07390

74. fatty-acid--CoA ligase (ISO14) (FACOALI14), EC 6.2.1.3
   ATP + CoA + Fatty acid (Iso-C14:0) <-> AMP + fa1coa,Iso-C14:0 CoA Isotetradecanoyl-CoA + Diphosphate  (cytosol)
   Genes: WOA_RS07390

75. fatty-acid--CoA ligase (ISO15) (FACOALI15), EC 6.2.1.3
   ATP + CoA + Fatty acid (Iso-C15:0) <-> AMP + fa3coa,Iso-C15:0 CoA Isopentadecanoyl-CoA + Diphosphate  (cytosol)
   Genes: WOA_RS07390

76. fatty-acid--CoA ligase (ISO16) (FACOALI16), EC 6.2.1.3
   ATP + CoA + Fatty acid (iso-C16:0) <-> AMP + fa6coa,Iso-C16:0 CoA Isohexadecanoyl-CoA + Diphosphate  (cytosol)
   Genes: WOA_RS07390

77. fatty-acid--CoA ligase (ISO17) (FACOALI17), EC 6.2.1.3
   ATP + CoA + Fatty acid (Iso-C17:0) <-> AMP + fa11coa, Iso-C17:0 CoA Isoheptadecanoyl-CoA + Diphosphate  (cytosol)
   Genes: WOA_RS07390

78. beta-ketoacyl-ACP synthase (KAS14), EC 2.3.1.41
   Acetyl-ACP + H+ + Malonyl-[acyl-carrier protein] -> acyl carrier protein + Acetoacetyl-ACP + CO2  (cytosol)
   Genes: (WOA_RS16900 or WOA_RS06905) and WOA_RS16925

79. 3-oxoacyl-[acyl-carrier-protein] reductase (n-C4:0) (3OAR40), EC 1.1.1.100
   Acetoacetyl-ACP + H+ + NADPH <-> (3R)-3-Hydroxyacyl-[acyl-carrier protein] + NADP+  (cytosol)
   Genes: WOA_RS16905 or WOA_RS15975

80. 3-hydroxyacyl-[acyl-carrier-protein] dehydratase (n-C4:0) (3HAD40), EC 4.2.1.59
   (3R)-3-Hydroxyacyl-[acyl-carrier protein] -> But-2-enoyl-[acyl-carrier protein] + H2O  (cytosol)

81. enoyl-[acyl-carrier-protein] reductase (NADH) (n-C4:0) (EAR40x), EC 1.3.1.9
   But-2-enoyl-[acyl-carrier protein] + H+ + NADH -> Butyryl-ACP (n-C4:0ACP) + NAD+  (cytosol)
   Genes: WOA_RS06900

82. 3-oxoacyl-[acyl-carrier-protein] synthase (n-C6:0) (3OAS60), EC 2.3.1.41
   Butyryl-ACP (n-C4:0ACP) + H+ + Malonyl-[acyl-carrier protein] -> 3-Oxohexanoyl-[acyl-carrier protein] + acyl carrier protein + CO2  (cytosol)
   Genes: WOA_RS16925 and (WOA_RS16900 or WOA_RS06905)

83. 3-oxoacyl-[acyl-carrier-protein] reductase (n-C6:0) (3OAR60), EC 1.1.1.100
   3-Oxohexanoyl-[acyl-carrier protein] + H+ + NADPH <-> (R)-3-Hydroxyhexanoyl-[acyl-carrier protein] + NADP+  (cytosol)
   Genes: WOA_RS16905 or WOA_RS15975

84. 3-hydroxyacyl-[acyl-carrier-protein] dehydratase (n-C6:0) (3HAD60), EC 4.2.1.59
   (R)-3-Hydroxyhexanoyl-[acyl-carrier protein] -> H2O + trans-Hex-2-enoyl-[acyl-carrier protein]  (cytosol)

85. enoyl-[acyl-carrier-protein] reductase (NADH) (n-C6:0) (EAR60x), EC 1.3.1.9
   H+ + NADH + trans-Hex-2-enoyl-[acyl-carrier protein] -> Hexanoyl-ACP (n-C6:0ACP) + NAD+  (cytosol)
   Genes: WOA_RS06900

86. 3-oxoacyl-[acyl-carrier-protein] synthase (n-C8:0) (3OAS80), EC 2.3.1.41
   H+ + Hexanoyl-ACP (n-C6:0ACP) + Malonyl-[acyl-carrier protein] -> 3-Oxooctanoyl-[acyl-carrier protein] + acyl carrier protein + CO2  (cytosol)
   Genes: WOA_RS16925 and (WOA_RS06905 or WOA_RS16900)

87. 3-oxoacyl-[acyl-carrier-protein] reductase (n-C8:0) (3OAR80), EC 1.1.1.100
   3-Oxooctanoyl-[acyl-carrier protein] + H+ + NADPH <-> (R)-3-Hydroxyoctanoyl-[acyl-carrier protein] + NADP+  (cytosol)
   Genes: WOA_RS16905 or WOA_RS15975

88. 3-hydroxyacyl-[acyl-carrier-protein] dehydratase (n-C8:0) (3HAD80), EC 4.2.1.59
   (R)-3-Hydroxyoctanoyl-[acyl-carrier protein] -> H2O + trans-Oct-2-enoyl-[acyl-carrier protein]  (cytosol)

89. enoyl-[acyl-carrier-protein] reductase (NADH) (n-C8:0) (EAR80x), EC 1.3.1.9
   H+ + NADH + trans-Oct-2-enoyl-[acyl-carrier protein] -> NAD+ + Octanoyl-ACP (n-C8:0ACP)  (cytosol)
   Genes: WOA_RS06900

90. 3-oxoacyl-[acyl-carrier-protein] synthase (n-C10:0) (3OAS100), EC 2.3.1.41
   H+ + Malonyl-[acyl-carrier protein] + Octanoyl-ACP (n-C8:0ACP) -> 3-Oxodecanoyl-[acyl-carrier protein] + acyl carrier protein + CO2  (cytosol)
   Genes: WOA_RS16925 and (WOA_RS16900 or WOA_RS06905)

91. 3-oxoacyl-[acyl-carrier-protein] reductase (n-C10:0) (3OAR100), EC 1.1.1.100
   3-Oxodecanoyl-[acyl-carrier protein] + H+ + NADPH <-> (R)-3-Hydroxydecanoyl-[acyl-carrier protein] + NADP+  (cytosol)
   Genes: WOA_RS15975 or WOA_RS16905

92. 3-hydroxyacyl-[acyl-carrier-protein] dehydratase (n-C10:0) (3HAD100), EC 4.2.1.59
   (R)-3-Hydroxydecanoyl-[acyl-carrier protein] -> H2O + trans-Dec-2-enoyl-[acyl-carrier protein]  (cytosol)

93. enoyl-[acyl-carrier-protein] reductase (NADH) (n-C10:0) (EAR100x), EC 1.3.1.9
   H+ + NADH + trans-Dec-2-enoyl-[acyl-carrier protein] -> Decanoyl-ACP (n-C10:0ACP) + NAD+  (cytosol)
   Genes: WOA_RS06900

94. 3-oxoacyl-[acyl-carrier-protein] synthase (n-C12:0) (3OAS120), EC 2.3.1.41
   Decanoyl-ACP (n-C10:0ACP) + H+ + Malonyl-[acyl-carrier protein] -> 3-Oxododecanoyl-[acyl-carrier protein] + acyl carrier protein + CO2  (cytosol)
   Genes: WOA_RS16925 and (WOA_RS06905 or WOA_RS16900)

95. 3-oxoacyl-[acyl-carrier-protein] reductase (n-C12:0) (3OAR120), EC 1.1.1.100
   3-Oxododecanoyl-[acyl-carrier protein] + H+ + NADPH <-> (R)-3-Hydroxydodecanoyl-[acyl-carrier protein] + NADP+  (cytosol)
   Genes: WOA_RS16905 or WOA_RS15975

96. 3-hydroxyacyl-[acyl-carrier-protein] dehydratase (n-C12:0) (3HAD120), EC 4.2.1.59
   (R)-3-Hydroxydodecanoyl-[acyl-carrier protein] -> H2O + trans-Dodec-2-enoyl-[acyl-carrier protein]  (cytosol)

97. enoyl-[acyl-carrier-protein] reductase (NADH) (n-C12:0) (EAR120x), EC 1.3.1.9
   H+ + NADH + trans-Dodec-2-enoyl-[acyl-carrier protein] -> Dodecanoyl-ACP (n-C12:0ACP) + NAD+  (cytosol)
   Genes: WOA_RS06900

98. 3-oxoacyl-[acyl-carrier-protein] synthase (n-C14:0) (3OAS140), EC 2.3.1.41
   Dodecanoyl-ACP (n-C12:0ACP) + H+ + Malonyl-[acyl-carrier protein] -> 3-Oxotetradecanoyl-[acyl-carrier protein] + acyl carrier protein + CO2  (cytosol)
   Genes: (WOA_RS16900 or WOA_RS06905) and WOA_RS16925

99. 3-oxoacyl-[acyl-carrier-protein] reductase (n-C14:0) (3OAR140), EC 1.1.1.100
   3-Oxotetradecanoyl-[acyl-carrier protein] + H+ + NADPH <-> (R)-3-Hydroxytetradecanoyl-[acyl-carrier protein] + NADP+  (cytosol)
   Genes: WOA_RS15975 or WOA_RS16905

100. 3-hydroxyacyl-[acyl-carrier-protein] dehydratase (n-C14:0) (3HAD140), EC 4.2.1.59
   (R)-3-Hydroxytetradecanoyl-[acyl-carrier protein] -> H2O + trans-Tetradec-2-enoyl-[acyl-carrier protein]  (cytosol)

101. enoyl-[acyl-carrier-protein] reductase (NADH) (n-C14:0) (EAR140x), EC 1.3.1.9
   H+ + NADH + trans-Tetradec-2-enoyl-[acyl-carrier protein] -> Myristoyl-ACP (n-C14:0ACP) + NAD+  (cytosol)
   Genes: WOA_RS06900

102. 3-oxoacyl-[acyl-carrier-protein] synthase (n-C16:0) (3OAS160), EC 2.3.1.41
   H+ + Malonyl-[acyl-carrier protein] + Myristoyl-ACP (n-C14:0ACP) -> 3-Oxohexadecanoyl-[acyl-carrier protein] + acyl carrier protein + CO2  (cytosol)
   Genes: (WOA_RS06905 or WOA_RS16900) and WOA_RS16925

103. 3-oxoacyl-[acyl-carrier-protein] reductase (n-C16:0) (3OAR160), EC 1.1.1.100
   3-Oxohexadecanoyl-[acyl-carrier protein] + H+ + NADPH <-> R-3-hydroxypalmitoyl-[acyl-carrier protein] + NADP+  (cytosol)
   Genes: WOA_RS15975 or WOA_RS16905

104. 3-hydroxyacyl-[acyl-carrier-protein] dehydratase (n-C16:0) (3HAD160), EC 4.2.1.59
   R-3-hydroxypalmitoyl-[acyl-carrier protein] -> H2O + trans-Hexadec-2-enoyl-[acyl-carrier protein]  (cytosol)

105. enoyl-[acyl-carrier-protein] reductase (NADH) (n-C16:0) (EAR160x), EC 1.3.1.9
   H+ + NADH + trans-Hexadec-2-enoyl-[acyl-carrier protein] -> NAD+ + Palmitoyl-ACP (n-C16:0ACP)  (cytosol)
   Genes: WOA_RS06900

106. 3-oxoacyl-[acyl-carrier-protein] synthase (n-C18:0) (3OAS180), EC 2.3.1.41
   H+ + Malonyl-[acyl-carrier protein] + Palmitoyl-ACP (n-C16:0ACP) -> 3-Oxooctadecanoyl-[acyl-carrier protein] + acyl carrier protein + CO2  (cytosol)
   Genes: WOA_RS16925 and (WOA_RS06905 or WOA_RS16900)

107. 3-oxoacyl-[acyl-carrier-protein] reductase (n-C18:0) (3OAR180), EC 1.1.1.100
   3-Oxooctadecanoyl-[acyl-carrier protein] + H+ + NADPH <-> (R)-3-Hydroxyoctadecanoyl-[acyl-carrier protein] + NADP+  (cytosol)
   Genes: WOA_RS15975 or WOA_RS16905

108. 3-hydroxyacyl-[acyl-carrier-protein] dehydratase (n-C18:0) (3HAD180), EC 4.2.1.59
   (R)-3-Hydroxyoctadecanoyl-[acyl-carrier protein] -> H2O + trans-octadec-2-enoyl-[acyl-carrier protein]  (cytosol)

109. enoyl-[acyl-carrier-protein] reductase (NADH) (n-C18:0) (EAR180x), EC 1.3.1.9
   H+ + NADH + trans-octadec-2-enoyl-[acyl-carrier protein] -> NAD+ + Octadecanoyl-ACP (n-C18:0ACP)  (cytosol)
   Genes: WOA_RS06900

Genes: WOA_RS15975, WOA_RS16905, WOA_RS16925, WOA_RS16900, WOA_RS06905, WOA_RS06900, WOA_RS07390